One subsystem of AGORA2 Bacillus cereus E33L, a genome-scale metabolic model of Bacillus cereus E33L, version 2.01: 12 reactions and 15 genes.

1. acyl-carrier protein synthase, EC 2.7.8.7
   apoprotein + Coenzyme A → acyl carrier protein + proton + adenosine 3,5-bismonophosphate(4-)  (cytosol)
   Genes: BF28_RS29690

2. ATP:Pantothenate 4-Phosphotransferase, EC 2.7.1.33
   ATP + pantetheine ⇌ ADP + proton + Pantetheine 4-phosphate  (cytosol)
   Genes: 288681.15.2784_8.peg or 288681.15.62_9.peg

3. Phosphopantetheine Adenylyltransferase (Ec 2.7.7.3)
   ATP + proton + Pantetheine 4-phosphate → Dephospho-CoA + Diphosphate  (cytosol)
   Genes: 288681.15.3903_15.peg or 288681.15.391_16.peg

4. Dephospho Coenzyme A Kinase, EC 2.7.1.24
   ATP + Dephospho-CoA → ADP + Coenzyme A + proton  (cytosol)
   Genes: 288681.15.4586_12.peg

5. 2 dehydropantoate formaldehyde lyase 3 methyl 2 oxobutanoate forming
   2-Dehydropantoate ⇌ 3-methyl-2-oxobutanoate + formaldehyde  (cytosol)
   Genes: BF28_RS29305

6. 3-methyl-2-oxobutanoate hydroxymethyltransferase, EC 2.1.2.11
   3-methyl-2-oxobutanoate + Water + 5,10-Methylenetetrahydrofolate → 2-Dehydropantoate + 5,6,7,8-Tetrahydrofolate  (cytosol)
   Genes: 288681.15.1494.peg

7. 2-dehydropantoate 2-reductase, EC 1.1.1.169
   2-Dehydropantoate + proton + Nicotinamide adenine dinucleotide phosphate - reduced → Nicotinamide adenine dinucleotide phosphate + (R)-Pantoate  (cytosol)
   Genes: 288681.15.1784.peg or 288681.15.3894.peg

8. pantothenate synthase, EC 6.3.2.1
   beta-alanine + ATP + (R)-Pantoate → AMP + proton + (R)-Pantothenate + Diphosphate  (cytosol)
   Genes: 288681.15.1495.peg

9. Pantothenate Kinase, EC 2.7.1.33
   ATP + (R)-Pantothenate → D-4-Phosphopantothenate + ADP + proton  (cytosol)
   Genes: 288681.15.2784_8.peg or 288681.15.62_9.peg

10. Phosphopantothenate-Cysteine Ligase, EC 6.3.2.-, 6.3.2.5
   D-4-Phosphopantothenate + ATP + L-cysteine → N-((R)-4-Phosphopantothenoyl)-L-cysteine + AMP + proton + Diphosphate  (cytosol)
   Genes: BF28_RS11690 or BF28_RS16700

11. Phosphopantothenoylcysteine Decarboxylase, EC 4.1.1.36
   N-((R)-4-Phosphopantothenoyl)-L-cysteine + proton → Carbon dioxide + Pantetheine 4-phosphate  (cytosol)
   Genes: 288681.15.3842.peg

12. (R)-4-Phosphopantothenate:L-Cysteine Ligase Ec:6.3.2.5
   D-4-Phosphopantothenate + CTP + L-cysteine → N-((R)-4-Phosphopantothenoyl)-L-cysteine + CMP + proton + Diphosphate  (cytosol)
   Genes: 288681.15.2811.peg or 288681.15.3842.peg

Subsystem: CoA synthesis